AGORA2 Salmonella enterica subsp enterica serovar Typhimurium str STm6: Beta-alanine metabolism
Organism: Salmonella enterica subsp enterica serovar Typhimurium str STm6
9 reactions and 20 genes.

1. 1, 3-Diaminopropane:Oxygen Oxidoreductase (Deaminating)
   trimethylenediaminium + Water + O2 -> beta-Aminopropion aldehyde + Hydrogen peroxide + Ammonium  (cytosol)
   Genes: WP_001094307.1

2. Beta-Aminopropion Aldehyde:NAD+ Oxidoreductase
   beta-Aminopropion aldehyde + Water + Nicotinamide adenine dinucleotide -> beta-alanine + 2 proton + Nicotinamide adenine dinucleotide - reduced  (cytosol)
   Genes: WP_000153505.1 or B575_RS47200 or WP_001097680.1 or WP_000183985.1

3. beta-Alanyl-N(pai)-methyl-L-histidine hydrolase
   Anserine + Water <-> 3-Methylhistidine + beta-alanine  (cytosol)
   Genes: WP_000444529.1

4. N-(D-1-carboxyethyl)-beta-alanine:NAD+ oxidoreductase(beta-alanine-forming)
   beta-Alanopine + Water + Nicotinamide adenine dinucleotide <-> beta-alanine + proton + Nicotinamide adenine dinucleotide - reduced + Pyruvate  (cytosol)
   Genes: B575_RS43955 or WP_000624379.1

5. N-Acetyl-beta-alanine amidohydrolase
   Water + N-Acetyl-beta-alanine <-> Acetate + beta-alanine  (cytosol)
   Genes: WP_000271186.1 or B575_RS50600

6. Aminobutyraldehyde Dehydrogenase, EC 1.2.1.-, 1.2.1.19, 1.2.1.3
   4-Aminobutanal + Water + Nicotinamide adenine dinucleotide -> 4-Aminobutanoate + 2 proton + Nicotinamide adenine dinucleotide - reduced  (cytosol)
   Genes: (WP_000183985.1 or WP_001097680.1 or WP_000153505.1 or B575_RS47200) or B575_RS37660 or (WP_001289141.1 or WP_000799940.1 or B575_RS28355)

7. 4-Aminobutyraldehyde:nad[c]+ oxidoreductase, EC 1.2.1.3
   4-Aminobutanal + Water + Nicotinamide adenine dinucleotide phosphate <-> 4-Aminobutanoate + 2 proton + Nicotinamide adenine dinucleotide phosphate - reduced  (cytosol)
   Genes: B575_RS47200 or WP_000153505.1 or WP_001097680.1 or WP_000183985.1

8. Aspartate 1-Decarboxylase, EC 4.1.1.11, 4.1.1.15
   L-aspartate + proton -> beta-alanine + Carbon dioxide  (cytosol)
   Genes: (WP_000621526.1 or B575_RS43495) or (WP_000978690.1 or WP_001278579.1)

9. beta-Alanyl-CoA cmmonia-lyase
   beta-Alanyl-CoA <-> proton + Ammonium + acryloyl-CoA(4-)  (cytosol)
   Genes: B575_RS32380 or WP_001230051.1

Genes: WP_001094307.1, WP_000183985.1, WP_001097680.1, WP_000153505.1, B575_RS47200, B575_RS37660, WP_001289141.1, WP_000799940.1, B575_RS28355, WP_000621526.1, B575_RS43495, WP_000978690.1, WP_001278579.1, B575_RS32380, WP_001230051.1, WP_000444529.1, B575_RS43955, WP_000624379.1, WP_000271186.1, B575_RS50600